# beta-Alanine metabolism - Bacillus sp. KICET-3
KEGG pathway bakc00410
Organism: Bacillus sp. KICET-3 (Prokaryotes > Bacteria > Bacilli > Bacillus)
The steps and any description are KEGG's general ones. This genome's genes are matched to them by orthology.
Only part of this genome's gene assignments is listed here.
Class: Metabolism > Metabolism of other amino acids

## Reactions
* 3-Oxopropanoate => Acetyl-CoA. 3-Oxopropanoate + CoA + NAD+ <=> Acetyl-CoA + CO2 + NADH + H+ (R00705, EC 1.2.1.18, 1.2.1.27). Catalysed by malonate-semialdehyde dehydrogenase (acetylating) / methylmalonate-semialdehyde dehydrogenase: iolA (R5H20_22915).
* 3-Oxopropanoate => Acetyl-CoA. 3-Oxopropanoate + CoA + NADP+ <=> Acetyl-CoA + CO2 + NADPH + H+ (R00706, EC 1.2.1.18). Catalysed by malonate-semialdehyde dehydrogenase (acetylating) / methylmalonate-semialdehyde dehydrogenase: iolA.
* L-Aspartate => beta-Alanine. L-Aspartate <=> beta-Alanine + CO2 (R00489, EC 4.1.1.11). Catalysed by aspartate 1-decarboxylase: panD (R5H20_13640).
